One subsystem of EMBL GEMs Succinivibrio dextrinosolvens DSM 3072, a genome-scale metabolic model of Succinivibrio dextrinosolvens DSM 3072: 29 reactions and 16 genes.
The model file names no subsystems; reactions are grouped by the subsystem or pathway that their identifiers have in BiGG, VMH, KEGG or MetaCyc, so a group may be only a fragment of its pathway.

1. D-alanine-D-alanine dipeptidase, EC 3.4.13.22
   D-Alanyl-D-alanine + H2O -> 2 D-Alanine  (cytosol)
   Genes: WP_078928361.1

2. L-alanyl-gamma-L-glutamate peptidase, EC 3.4.13.18
   L-alanine-L-glutamate + H2O -> L-Alanine + L-Glutamate  (cytosol)
   Genes: WP_078929465.1

3. Murein D,D-endopeptidase (murein3px4p) (periplasm)
   H2O + Two disacharide linked murein units, tripeptide crosslinked tetrapeptide (A2pm->D-ala) (middle of chain) -> Two linked disacharide tetrapeptide and tripeptide murein units (uncrosslinked, middle of chain)  (periplasm)
   Genes: WP_078928541.1 or WP_078928828.1

4. Murein lytic transglycosylase (murein4p3p) (periplasm)
   Two linked disacharide tetrapeptide and tripeptide murein units (uncrosslinked, middle of chain) -> N-Acetyl-D-glucosamine(anhydrous)N-Acetylmuramyl-tripeptide + N-Acetyl-D-glucosamine(anhydrous)N-Acetylmuramyl-tetrapeptide  (periplasm)
   Genes: WP_078928007.1 or WP_078928187.1 or WP_078928863.1

5. N-Acetyl-D-glucosamine(anhydrous)N-Acetylmuramyl-tripeptide amidase (periplasm)
   N-Acetyl-D-glucosamine(anhydrous)N-Acetylmuramyl-tripeptide + H2O -> L-alanine-D-glutamate-meso-2,6-diaminoheptanedioate + N-Acetyl-D-glucosamine(anhydrous)N-Acetylmuramic acid  (periplasm)
   Genes: WP_078928263.1

6. GlcNAc-anhMurNAc transport in via proton symport (periplasm)
   N-Acetyl-D-glucosamine(anhydrous)N-Acetylmuramic acid [periplasm] + H+ [periplasm] -> N-Acetyl-D-glucosamine(anhydrous)N-Acetylmuramic acid [cytosol] + H+ [cytosol]
   Genes: WP_078929447.1

7. N-Acetyl-D-glucosamine(anhydrous)N-Acetylmuramyl beta -1,4-N-acetylglucosaminidase
   N-Acetyl-D-glucosamine(anhydrous)N-Acetylmuramic acid + H2O -> N-Acetyl-D-glucosamine + 1,6-anhydrous-N-Acetylmuramate  (cytosol)

8. N-acetylglucosamine kinase, EC 2.7.1.59
   N-Acetyl-D-glucosamine + ATP -> N-Acetyl-D-glucosamine 6-phosphate + ADP + H+  (cytosol)

9. 1,6-anhydrous-N-Acetylmuramate kinase
   1,6-anhydrous-N-Acetylmuramate + ATP + H2O -> N-acetylmuramate 6-phosphate + ADP + H+  (cytosol)
   Genes: WP_078928097.1

10. GlcNAc-anhMurNAc tripeptide transport in via proton symport (periplasm)
   N-Acetyl-D-glucosamine(anhydrous)N-Acetylmuramyl-tripeptide [periplasm] + H+ [periplasm] -> N-Acetyl-D-glucosamine(anhydrous)N-Acetylmuramyl-tripeptide [cytosol] + H+ [cytosol]
   Genes: WP_078929447.1

11. N-Acetyl-D-glucosamine(anhydrous)N-Acetylmuramyl-tripeptide amidase
   N-Acetyl-D-glucosamine(anhydrous)N-Acetylmuramyl-tripeptide + H2O -> L-alanine-D-glutamate-meso-2,6-diaminoheptanedioate + N-Acetyl-D-glucosamine(anhydrous)N-Acetylmuramic acid  (cytosol)
   Genes: WP_078929400.1

12. UDP-N-acetylmuramate:L-alanyl-gamma-D-glutamyl-meso-diaminopimelate ligase
   L-alanine-D-glutamate-meso-2,6-diaminoheptanedioate + ATP + UDP-N-acetylmuramate -> ADP + H+ + Phosphate + UDP-N-acetylmuramoyl-L-alanyl-D-gamma-glutamyl-meso-2,6-diaminopimelate  (cytosol)
   Genes: WP_078929601.1

13. N-Acetyl-D-glucosamine(anhydrous)N-Acetylmuramyl-tripeptide beta -1,4-N-acetylglucosaminidase
   N-Acetyl-D-glucosamine(anhydrous)N-Acetylmuramyl-tripeptide + H2O -> N-Acetyl-D-glucosamine + 1,6-anhydrous-N-Acetylmuramyl-tripeptide  (cytosol)

14. Anhydrous-N-Acetylmuramyl-tripeptide amidase
   1,6-anhydrous-N-Acetylmuramyl-tripeptide + H2O -> L-alanine-D-glutamate-meso-2,6-diaminoheptanedioate + 1,6-anhydrous-N-Acetylmuramate  (cytosol)
   Genes: WP_078929400.1

15. N-Acetyl-D-glucosamine(anhydrous)N-Acetylmuramyl-tetrapeptide amidase (periplasm)
   N-Acetyl-D-glucosamine(anhydrous)N-Acetylmuramyl-tetrapeptide + H2O -> L-alanine-D-glutamate-meso-2,6-diaminoheptanedioate-D-alanine + N-Acetyl-D-glucosamine(anhydrous)N-Acetylmuramic acid  (periplasm)
   Genes: WP_078928263.1

16. GlcNAc-anhMurNAc tetrapeptide transport in via proton symport (periplasm)
   N-Acetyl-D-glucosamine(anhydrous)N-Acetylmuramyl-tetrapeptide [periplasm] + H+ [periplasm] -> N-Acetyl-D-glucosamine(anhydrous)N-Acetylmuramyl-tetrapeptide [cytosol] + H+ [cytosol]
   Genes: WP_078929447.1

17. N-Acetyl-D-glucosamine(anhydrous)N-Acetylmuramyl-tetrapeptide amidase
   N-Acetyl-D-glucosamine(anhydrous)N-Acetylmuramyl-tetrapeptide + H2O -> L-alanine-D-glutamate-meso-2,6-diaminoheptanedioate-D-alanine + N-Acetyl-D-glucosamine(anhydrous)N-Acetylmuramic acid  (cytosol)
   Genes: WP_078929400.1

18. UDP-N-acetylmuramate:L-alanyl-gamma-D-glutamyl-meso-diaminopimelate-D-alanine ligase
   L-alanine-D-glutamate-meso-2,6-diaminoheptanedioate-D-alanine + ATP + UDP-N-acetylmuramate -> ADP + H+ + Phosphate + UDP-N-acetylmuramoyl-L-alanyl-D-gamma-glutamyl-meso-2,6-diaminopimelate-D-alanine  (cytosol)
   Genes: WP_078929601.1

19. UDP-N-acetylmuramoyl-L-alanyl-D-gamma-glutamyl-meso-2,6-diaminopimelate-D-alanine L,D-carboxypeptidase
   H2O + UDP-N-acetylmuramoyl-L-alanyl-D-gamma-glutamyl-meso-2,6-diaminopimelate-D-alanine -> D-Alanine + UDP-N-acetylmuramoyl-L-alanyl-D-gamma-glutamyl-meso-2,6-diaminopimelate  (cytosol)

20. N-Acetyl-D-glucosamine(anhydrous)N-Acetylmuramyl-tetrapeptide beta -1,4-N-acetylglucosaminidase
   N-Acetyl-D-glucosamine(anhydrous)N-Acetylmuramyl-tetrapeptide + H2O -> N-Acetyl-D-glucosamine + 1,6-anhydrous-N-Acetylmuramyl-tetrapeptide  (cytosol)

21. Anhydrous-N-Acetylmuramyl-tetrapeptide amidase
   1,6-anhydrous-N-Acetylmuramyl-tetrapeptide + H2O -> L-alanine-D-glutamate-meso-2,6-diaminoheptanedioate-D-alanine + 1,6-anhydrous-N-Acetylmuramate  (cytosol)
   Genes: WP_078929400.1

22. Murein D,D-endopeptidase (murein5px4p) (periplasm)
   H2O + Two disacharide linked murein units, pentapeptide crosslinked tetrapeptide (A2pm->D-ala) (middle of chain) -> Two linked disacharide pentapeptide and tetrapeptide murein units (uncrosslinked, middle of chain)  (periplasm)
   Genes: WP_078928541.1 or WP_078928828.1

23. Murein D,D-endopeptidase (murein4px4px4p) (periplasm)
   H2O + Three disacharide linked murein units (tetrapeptide crosslinked tetrapeptide (A2pm->D-ala) & tetrapeptide corsslinked tetrapeptide (A2pm->D-ala)) (middle of chain) -> Three disacharide linked murein units (tetrapeptide crosslinked tetrapeptide (A2pm->D-ala), one uncrosslinked tetrapaptide) (middle of chain)  (periplasm)
   Genes: WP_078928541.1 or WP_078928828.1

24. Murein lytic transglycosylase (murein4px4p4p) (periplasm)
   Three disacharide linked murein units (tetrapeptide crosslinked tetrapeptide (A2pm->D-ala), one uncrosslinked tetrapaptide) (middle of chain) -> N-Acetyl-D-glucosamine(anhydrous)N-Acetylmuramyl-tetrapeptide + Two disacharide linked murein units, tetrapeptide corsslinked tetrapeptide (A2pm->D-ala) (middle of chain)  (periplasm)
   Genes: WP_078928007.1 or WP_078928187.1 or WP_078928863.1

25. Murein D,D-endopeptidase (murein4px4p) (periplasm)
   H2O + Two disacharide linked murein units, tetrapeptide corsslinked tetrapeptide (A2pm->D-ala) (middle of chain) -> Two linked disacharide tetrapeptide murein units (uncrosslinked, middle of chain)  (periplasm)
   Genes: WP_078928541.1 or WP_078928828.1

26. Murein lytic transglycosylase (murein4p4p) (periplasm)
   Two linked disacharide tetrapeptide murein units (uncrosslinked, middle of chain) -> 2 N-Acetyl-D-glucosamine(anhydrous)N-Acetylmuramyl-tetrapeptide  (periplasm)
   Genes: WP_078928007.1 or WP_078928187.1 or WP_078928863.1

27. Murein L,D-endopeptidase (murein3px3p) (periplasm)
   H2O + Two disacharide linked murein units, tripeptide crosslinked tripeptide (A2pm->A2pm) (middle of chain) -> Two linked disacharide tripeptide murein units (uncrosslinked, middle of chain)  (periplasm)
   Genes: WP_078928417.1 or WP_078928898.1 or WP_078929261.1 or WP_078929482.1

28. Murein lytic transglycosylase (murein3p3p) (periplasm)
   Two linked disacharide tripeptide murein units (uncrosslinked, middle of chain) -> 2 N-Acetyl-D-glucosamine(anhydrous)N-Acetylmuramyl-tripeptide  (periplasm)
   Genes: WP_078928007.1 or WP_078928187.1 or WP_078928863.1

29. Murein L,D-endopeptidase (murein5px3p) (periplasm)
   H2O + Two disacharide linked murein units, pentapeptide corsslinked tripeptide (A2pm->A2pm) (middle of chain) -> Two linked disacharide pentapeptide and tripeptide murein units (uncrosslinked, middle of chain)  (periplasm)
   Genes: WP_078928417.1 or WP_078928898.1 or WP_078929261.1 or WP_078929482.1

Subsystem: Murein Recycling